One subsystem of C_scindens_ATCC35704 (cumbof/muODE), a genome-scale metabolic model of an organism or community that the file does not name: 4 reactions and 2 genes.

reaction | equation | compartment | EC | gene rule | PMID
3alpha-Hydroxy-5beta-cholanate:NAD+ oxidoreductase | NAD + Lithocholate ⇌ H+ + NADH + 3-Oxo-5beta-cholanate | cytosol | 1.1.1.52 | CP036170_1_1384 or CP036170_1_2409 | -
lithocholate dehydrogenase | NADP + Lithocholate ⇌ H+ + NADPH + 3-Oxo-5beta-cholanate | cytosol | 1.1.1.- | CP036170_1_1384 or CP036170_1_2409 | -
3alpha-hydroxycholanate dehydrogenase (NADP+) utilizing DCA | NADP + Deoxycholate ⇌ H+ + NADPH + (5beta,12alpha)-12-hydroxy-3-oxocholan-24-oate | cytosol | - | CP036170_1_1384 or CP036170_1_2409 | -
3alpha-hydroxycholanate dehydrogenase (NAD+) utilizing DCA | NAD + Deoxycholate ⇌ H+ + NADH + (5beta,12alpha)-12-hydroxy-3-oxocholan-24-oate | cytosol | 1.1.1.52 | CP036170_1_1384 or CP036170_1_2409 | -

Genes: CP036170_1_1384, CP036170_1_2409

Subsystem: ISOBILE-BIOSYN